BiGGr 562_46749: Membrane Lipid Metabolism
Organism: Escherichia coli (genome 562.46749)
29 reactions and 9 genes.
The model file names no subsystems; reactions are grouped by the subsystem or pathway that their identifiers have in BiGG, VMH, KEGG or MetaCyc, so a group may be only a fragment of its pathway.

1. 3-cis-2-trans-enoyl-CoA isomerase, EC 5.3.3.8
   oleoyl-CoA(4-) <-> trans-2-octadecenoyl-CoA(4-)  (cytosol)
   Genes: KBHEEJON_05239

2. 3-hydroxyacyl-CoA dehydratase (3-hydroxyoctadecanoyl-CoA), EC 4.2.1.134, 4.2.1.17
   (3S)-3-hydroxyoctadecanoyl-CoA(4-) <-> H2O + trans-2-octadecenoyl-CoA(4-)  (cytosol)
   Genes: KBHEEJON_01488 or KBHEEJON_05239

3. 3-cis-2-trans-enoyl-CoA isomerase, EC 5.3.3.8
   (9Z)-myristoleoyl-CoA(4-) <-> trans-tetradec-2-enoyl-CoA(4-)  (cytosol)
   Genes: KBHEEJON_05239

4. 3-hydroxyacyl-CoA dehydratase (3-hydroxytetradecanoyl-CoA), EC 4.2.1.17, 4.2.1.74
   (S)-3-hydroxytetradecanoyl-CoA(4-) <-> H2O + trans-tetradec-2-enoyl-CoA(4-)  (cytosol)
   Genes: KBHEEJON_01488 or KBHEEJON_05239

5. 3-cis-2-trans-enoyl-CoA isomerase, EC 5.3.3.8
   palmitoleoyl-CoA(4-) <-> (E)-hexadec-2-enoyl-CoA(4-)  (cytosol)
   Genes: KBHEEJON_05239

6. 3-hydroxyacyl-CoA dehydratase (3-hydroxyhexadecanoyl-CoA), EC 4.2.1.17, 4.2.1.74
   (S)-3-hydroxypalmitoyl-CoA(4-) <-> H2O + (E)-hexadec-2-enoyl-CoA(4-)  (cytosol)
   Genes: KBHEEJON_01488 or KBHEEJON_05239

7. 3-hydroxyacyl-CoA dehydratase (3-hydroxydecanoyl-CoA), EC 4.2.1.17, 4.2.1.74
   (S)-3-hydroxydecanoyl-CoA(4-) <-> trans-dec-2-enoyl-CoA(4-) + H2O  (cytosol)
   Genes: KBHEEJON_01488 or KBHEEJON_05239

8. acetyl-CoA carboxylase, EC 6.4.1.2
   acetyl-CoA(4-) + ATP(4-) + hydrogencarbonate -> ADP(3-) + hydron + malonyl-CoA(5-) + phosphate  (cytosol)
   Genes: KBHEEJON_01512 and KBHEEJON_00566 and KBHEEJON_00565 and KBHEEJON_04493

9. 3-hydroxyacyl-CoA dehydrogenase (3-oxotetradecanoyl-CoA), EC 1.1.1.211, 1.1.1.35
   3-oxotetradecanoyl-CoA(4-) + hydron + NADH(2-) <-> (S)-3-hydroxytetradecanoyl-CoA(4-) + NAD(1-)  (cytosol)
   Genes: KBHEEJON_05239 or KBHEEJON_01488

10. 3-hydroxyacyl-CoA dehydrogenase (3-oxodecanoyl-CoA), EC 1.1.1.211, 1.1.1.35
   3-oxodecanoyl-CoA(4-) + hydron + NADH(2-) <-> (S)-3-hydroxydecanoyl-CoA(4-) + NAD(1-)  (cytosol)
   Genes: KBHEEJON_05239 or KBHEEJON_01488

11. 3-hydroxyacyl-CoA dehydrogenase (3-oxododecanoyl-CoA), EC 1.1.1.211, 1.1.1.35
   3-oxolauroyl-CoA(4-) + hydron + NADH(2-) <-> (S)-3-hydroxylauroyl-CoA(4-) + NAD(1-)  (cytosol)
   Genes: KBHEEJON_05239 or KBHEEJON_01488

12. 3-hydroxyacyl-CoA dehydratase (3-hydroxydodecanoyl-CoA), EC 4.2.1.17, 4.2.1.74
   (S)-3-hydroxylauroyl-CoA(4-) <-> trans-dodec-2-enoyl-CoA(4-) + H2O  (cytosol)
   Genes: KBHEEJON_01488 or KBHEEJON_05239

13. 3-hydroxyacyl-CoA dehydrogenase (3-oxohexadecanoyl-CoA), EC 1.1.1.211, 1.1.1.35
   3-oxopalmitoyl-CoA(4-) + hydron + NADH(2-) <-> (S)-3-hydroxypalmitoyl-CoA(4-) + NAD(1-)  (cytosol)
   Genes: KBHEEJON_01488 or KBHEEJON_05239

14. 3-hydroxyacyl-CoA dehydrogenase (acetoacetyl-CoA), EC 1.1.1.35
   acetoacetyl-CoA(4-) + hydron + NADH(2-) <-> (S)-3-hydroxybutanoyl-CoA(4-) + NAD(1-)  (cytosol)
   Genes: KBHEEJON_05239 or KBHEEJON_01488

15. 3-hydroxyacyl-CoA dehydratase (3-hydroxybutanoyl-CoA), EC 4.2.1.150, 4.2.1.17, 4.2.1.55
   (S)-3-hydroxybutanoyl-CoA(4-) <-> crotonoyl-CoA(4-) + H2O  (cytosol)
   Genes: KBHEEJON_01488 or KBHEEJON_05239

16. 3-hydroxyacyl-CoA dehydrogenase (3-oxohexanoyl-CoA), EC 1.1.1.211, 1.1.1.35
   3-oxohexanoyl-CoA(4-) + hydron + NADH(2-) <-> (S)-3-hydroxyhexanoyl-CoA(4-) + NAD(1-)  (cytosol)
   Genes: KBHEEJON_05239 or KBHEEJON_01488

17. 3-hydroxyacyl-CoA dehydratase (3-hydroxyhexanoyl-CoA), EC 4.2.1.17, 4.2.1.74
   (S)-3-hydroxyhexanoyl-CoA(4-) <-> H2O + trans-hex-2-enoyl-CoA(4-)  (cytosol)
   Genes: KBHEEJON_01488 or KBHEEJON_05239

18. 3-hydroxyacyl-CoA dehydrogenase (3-oxooctanoyl-CoA), EC 1.1.1.211, 1.1.1.35
   3-oxooctanoyl-CoA(4-) + hydron + NADH(2-) <-> (S)-3-hydroxyoctanoyl-CoA(4-) + NAD(1-)  (cytosol)
   Genes: KBHEEJON_05239 or KBHEEJON_01488

19. 3-hydroxyacyl-CoA dehydratase (3-hydroxyoctanoyl-CoA), EC 4.2.1.17, 4.2.1.74
   (S)-3-hydroxyoctanoyl-CoA(4-) <-> H2O + trans-oct-2-enoyl-CoA(4-)  (cytosol)
   Genes: KBHEEJON_01488 or KBHEEJON_05239

20. 3-hydroxyacyl-CoA dehydrogenase (3-oxooctadecanoyl-CoA), peroxisomal, EC 1.1.1.35
   3-oxooctadecanoyl-CoA(4-) + hydron + NADH(2-) <-> (3S)-3-hydroxyoctadecanoyl-CoA(4-) + NAD(1-)  (cytosol)
   Genes: KBHEEJON_05239 or KBHEEJON_01488

21. acetyl-CoA C-acyltransferase (tetradecanoyl-CoA) (r)
   acetyl-CoA(4-) + myristoyl-CoA(4-) <-> 3-oxopalmitoyl-CoA(4-) + coenzyme A(4-)  (cytosol)
   Genes: KBHEEJON_01487 or KBHEEJON_05240

22. acetyl-CoA C-acyltransferase (butanoyl-CoA) (r), EC 2.3.1.16, 2.3.1.9
   acetyl-CoA(4-) + butyryl-CoA(4-) <-> 3-oxohexanoyl-CoA(4-) + coenzyme A(4-)  (cytosol)
   Genes: KBHEEJON_01487 or KBHEEJON_05240

23. acetyl-CoA C-acyltransferase (hexanoyl-CoA) (r), EC 2.3.1.9
   acetyl-CoA(4-) + hexanoyl-CoA(4-) <-> 3-oxooctanoyl-CoA(4-) + coenzyme A(4-)  (cytosol)
   Genes: KBHEEJON_01487 or KBHEEJON_05240

24. acetyl-CoA C-acyltransferase (octanoyl-CoA) (r), EC 2.3.1.16, 2.3.1.9
   acetyl-CoA(4-) + octanoyl-CoA(4-) <-> 3-oxodecanoyl-CoA(4-) + coenzyme A(4-)  (cytosol)
   Genes: KBHEEJON_01487 or KBHEEJON_05240

25. acetyl-CoA C-acyltransferase (decanoyl-CoA) (r), EC 2.3.1.9
   acetyl-CoA(4-) + decanoyl-CoA(4-) <-> 3-oxolauroyl-CoA(4-) + coenzyme A(4-)  (cytosol)
   Genes: KBHEEJON_05240 or KBHEEJON_01487

26. acetyl-CoA C-acyltransferase (dodecanoyl-CoA) (r)
   acetyl-CoA(4-) + lauroyl-CoA(4-) <-> 3-oxotetradecanoyl-CoA(4-) + coenzyme A(4-)  (cytosol)
   Genes: KBHEEJON_01487 or KBHEEJON_05240

27. acetyl-CoA C-acetyltransferase, EC 2.3.1.9
   2 acetyl-CoA(4-) <-> acetoacetyl-CoA(4-) + coenzyme A(4-)  (cytosol)
   Genes: KBHEEJON_01487 or KBHEEJON_05240

28. acetyl-CoA acyltransferase (hexadecanoyl-CoA), (r)
   3-oxooctadecanoyl-CoA(4-) + coenzyme A(4-) <-> acetyl-CoA(4-) + palmitoyl-CoA(4-)  (cytosol)
   Genes: KBHEEJON_01487 or KBHEEJON_05240

29. acetyl-CoA:oxalate CoA-transferase
   acetyl-CoA(4-) + oxalate(2-) <-> acetate + oxalyl-CoA(5-)  (cytosol)
   Genes: KBHEEJON_01461

Genes: KBHEEJON_01488, KBHEEJON_05239, KBHEEJON_01512, KBHEEJON_00566, KBHEEJON_00565, KBHEEJON_04493, KBHEEJON_01487, KBHEEJON_05240, KBHEEJON_01461